Cardiolipin Biosynthesis CL(15:0/16:1(9Z)/18:1(11Z)/22:1(13Z)) (SMP0097901, PW098924)

Organism: Drosophila melanogaster
Category: Metabolic

Summary
Cardiolipin (CL) is an important component of the inner mitochondrial membrane where it constitutes about 20% of the total lipid composition. It is essential for the optimal function of numerous enzymes that are involved in mitochondrial energy metabolism (Wikipedia). Cardiolipin biosynthesis occurs mainly in the mitochondria, but there also exists an alternative synthesis route for CDP-diacylglycerol that takes place in the endoplasmic reticulum. This second route may supplement this pathway. All membrane-localized enzymes are coloured dark green in the image. First, dihydroxyacetone phosphate (or glycerone phosphate) from glycolysis is used by the cytosolic enzyme glycerol-3-phosphate dehydrogenase [NAD(+)] to synthesize sn-glycerol 3-phosphate. Second, the mitochondrial outer membrane enzyme glycerol-3-phosphate acyltransferase esterifies an acyl-group to the sn-1 position of sn-glycerol 3-phosphate to form 1-acyl-sn-glycerol 3-phosphate (lysophosphatidic acid or LPA). Third, the enzyme 1-acyl-sn-glycerol-3-phosphate acyltransferase converts LPA into phosphatidic acid (PA or 1,2-diacyl-sn-glycerol 3-phosphate) by esterifying an acyl-group to the sn-2 position of the glycerol backbone. PA is then transferred to the inner mitochondrial membrane to continue cardiolipin synthesis. Fourth, magnesium-dependent phosphatidate cytidylyltransferase catalyzes the conversion of PA into CDP-diacylglycerol. Fifth, CDP-diacylglycerol--glycerol-3-phosphate 3-phosphatidyltransferase synthesizes phosphatidylglycerophosphate (PGP). Sixth, phosphatidylglycerophosphatase and protein-tyrosine phosphatase dephosphorylates PGP to form phosphatidylglycerol (PG). Last, cardiolipin synthase catalyzes the synthesis of cardiolipin by transferring a phosphatidyl group from a second CDP-diacylglycerol to PG. It requires a divalent metal cation cofactor.

Steps
1. NADH + Dihydroxyacetone phosphate + Hydrogen Ion => NAD + Glycerol 3-phosphate; catalysed by Glycerol-3-phosphate dehydrogenase [NAD(+)], cytoplasmic (Gpdh)
2. Pentadecanoyl-CoA + Glycerol 3-phosphate => Coenzyme A + LPA(15:0/0:0); catalysed by BcDNA.GH07066 (mino)
3. LPA(15:0/0:0) + Palmitoleyl-CoA => Coenzyme A + PA(15:0/16:1(9Z)); catalysed by 1-acyl-sn-glycerol-3-phosphate acyltransferase (Agpat1)
4. Transport: PA(15:0/16:1(9Z)) [Mitochondrial Outer Membrane] => PA(15:0/16:1(9Z)) [Mitochondrial Inner Membrane]
5. Cytidine triphosphate + PA(15:0/16:1(9Z)) => CDP-DG(15:0/16:1(9Z)) + Pyrophosphate; catalysed by Phosphatidate cytidylyltransferase (CdsA-RA); EC 2.7.7.41
6. CDP-DG(15:0/16:1(9Z)) + Glycerol 3-phosphate => Cytidine monophosphate + PGP(15:0/16:1(9Z)); catalysed by CDP-diacylglycerol--glycerol-3-phosphate 3-phosphatidyltransferase (PL D); EC 2.7.8.5
7. Water + PGP(15:0/16:1(9Z)) => PG(15:0/16:1(9Z)) + Phosphate; catalysed by Phosphatidylglycerophosphatase and protein-tyrosine phosphatase 1 (PTPMT1)
8. CDP-DG(18:1(11Z)/22:1(13Z)) + PG(15:0/16:1(9Z)) => Cytidine monophosphate + CL(15:0/16:1(9Z)/18:1(11Z)/22:1(13Z)); catalysed by Probable cardiolipin synthase (CMP-forming) (CLS)

Linked pathways
Glycolysis via Dihydroxyacetone phosphate

Proteins
Phosphatidate cytidylyltransferase (CdsA-RA, B6IDT4); BcDNA.GH07066 (mino, Q9Y137); 1-acyl-sn-glycerol-3-phosphate acyltransferase (Agpat1, Q9VYJ4); Glycerol-3-phosphate dehydrogenase [NAD(+)], cytoplasmic (Gpdh, Q9VML0); CDP-diacylglycerol--glycerol-3-phosphate 3-phosphatidyltransferase (PL D, Q9VE36); Phosphatidylglycerophosphatase and protein-tyrosine phosphatase 1 (PTPMT1, Q9VCI6); Probable cardiolipin synthase (CMP-forming) (CLS, Q9VBN4)

Metabolites
CDP-DG(15:0/16:1(9Z)); CDP-DG(18:1(11Z)/22:1(13Z)); CL(15:0/16:1(9Z)/18:1(11Z)/22:1(13Z)); Coenzyme A; Cytidine monophosphate; Cytidine triphosphate; Dihydroxyacetone phosphate; Glycerol 3-phosphate; Hydrogen Ion; LPA(15:0/0:0); NAD; NADH; PA(15:0/16:1(9Z)); PG(15:0/16:1(9Z)); PGP(15:0/16:1(9Z)); Palmitoleyl-CoA; Pentadecanoyl-CoA; Phosphate; Pyrophosphate; Water